A KEGG organism pathway
Organism: Staphylococcus devriesei (Prokaryotes > Bacteria > Bacilli > Staphylococcus)
Projected from a reference pathway through KEGG orthologs, so not all of it need apply to this organism.

## Reactions
- Catechol => 2-Hydroxymuconate semialdehyde. Catechol + Oxygen <=> 2-Hydroxymuconate semialdehyde (R00816, EC 1.13.11.2). Catalysed by catechol 2,3-dioxygenase: Q2T90_05025, Q2T90_11030.
- 2-Hydroxymuconate <=> gamma-Oxalocrotonate (R03966, EC 5.3.2.6). Catalysed by 4-oxalocrotonate tautomerase: Q2T90_00180.
- 2-Hydroxy-2,4-pentadienoate => 4-Hydroxy-2-oxopentanoate. 2-Hydroxy-2,4-pentadienoate + H2O <=> 4-Hydroxy-2-oxopentanoate (R02601, EC 4.2.1.80). Catalysed by 2-keto-4-pentenoate hydratase: Q2T90_07315.
- 4-Methylcatechol => 2-Hydroxy-5-methyl-cis,cis-muconic semialdehyde. 4-Methylcatechol + Oxygen <=> 2-Hydroxy-5-methyl-cis,cis-muconic semialdehyde (R05295, EC 1.13.11.2). Catalysed by catechol 2,3-dioxygenase: Q2T90_05025, Q2T90_11030.
- 2-Hydroxy-5-methyl-cis,cis-muconate <=> 2-Oxo-5-methyl-cis-muconate (R05389, EC 5.3.2.6). Catalysed by 4-oxalocrotonate tautomerase: Q2T90_00180.
- 2,3-Dihydroxytoluene => 2-Hydroxy-6-keto-2,4-heptadienoate. 2,3-Dihydroxytoluene + Oxygen <=> 2-Hydroxy-6-keto-2,4-heptadienoate (R04089, EC 1.13.11.2). Catalysed by catechol 2,3-dioxygenase: Q2T90_05025, Q2T90_11030.
- 3-Vinylcatechol => 2-Hydroxy-6-oxoocta-2,4,7-trienoate. 3-Vinylcatechol + Oxygen <=> 2-Hydroxy-6-oxoocta-2,4,7-trienoate (R05404, EC 1.13.11.2). Catalysed by catechol 2,3-dioxygenase: Q2T90_05025, Q2T90_11030.

The pathway described above: Degradation of aromatic compounds - Staphylococcus devriesei
KEGG pathway sdev01220
Class: Pathway map

Microorganisms are known to be capable of degrading diverse chemical substances including man-made chemicals in the environment that are mostly aromatic compounds. This diagram illustrates combination patterns of reaction modules for biodegradation of aromatic compounds, consisting of three main types of ring dihydroxylation modules, followed by meta- or ortho-cleavage modules, together with an optional preprocessing module for converting methyl group to carboxyl group on the aromatic ring.
